One subsystem of reduced_model_S11 (LewisLabUCSD/iCHO3K), a genome-scale metabolic model of an organism or community that the file does not name: 16 reactions and 20 genes.

1. persulfide dioxygenase
   h2o + o2 + s-sulfanylglutathione -> H+ + reduced glutathione + sulfurous acid  (mitochondrion)
   Genes: Ethe1

2. glutathione peroxidase and catalase, mitochondria
   2 reduced glutathione + 3 hydrogen peroxide -> 4 h2o + o2 + oxidized glutathione  (mitochondrion)
   Genes: Gpx4

3. glutathione:NAD+ oxidoreductase Glutamate metabolism EC:1.8.1.7
   NAD+ + 2 reduced glutathione <-> H+ + NADH + oxidized glutathione  (mitochondrion)
   Genes: Gsr

4. glutathione peroxidase, mitochondria, EC 1.11.1.9
   2 reduced glutathione + hydrogen peroxide -> 2 h2o + oxidized glutathione  (mitochondrion)
   Genes: Gpx4 or Prdx3 or Gpx1

5. glutathione peroxidase (e), EC 1.11.1.9
   hydrogen peroxide + 2 reduced glutathione -> 2 h2o + oxidized glutathione  (extracellular space)
   Genes: Gpx3 or Gpx6 or Gpx7 or Gpx2 or Gpx1

6. gamma-glutamyltranspeptidase Glutathione metabolism EC:3.4.11.4
   h2o + reduced glutathione <-> cys gly c5h10n2o3s + l-glutamate(1-)  (extracellular space)
   Genes: (Ggt5 or Ggt1 or Ggt1 or Ggt7 or Ggt6) or ((Ggt5 or Ggt1 or Ggt1 or Ggt7 or Ggt6) and Ggt1)

7. alanyl aminopeptidase (cys-gly), EC 3.4.11.1, 3.4.11.2, 3.4.11.23
   h2o + cys gly c5h10n2o3s -> glycine + l-cysteine  (cytosol)
   Genes: Anpep

8. Gamma-glutamylcysteine synthetase, EC 6.3.2.2
   atp c10h12n5o13p3 + l-glutamate(1-) + l-cysteine -> H+ + phosphate + adp c10h12n5o10p2 + gamma-l-glutamyl-l-cysteine  (cytosol)
   Genes: Gclc and Gclm

9. glutathione synthetase, EC 6.3.2.3
   atp c10h12n5o13p3 + glycine + gamma-l-glutamyl-l-cysteine -> H+ + reduced glutathione + phosphate + adp c10h12n5o10p2  (cytosol)
   Genes: Gss

10. glutathione peroxidase
   hydrogen peroxide + 2 reduced glutathione -> 2 h2o + oxidized glutathione  (cytosol)
   Genes: Gpx2 or Gpx1 or Gpx4 or Gpx7

11. glutathione:NAD+ oxidoreductase Glutamate metabolism EC:1.8.1.7
   NAD+ + 2 reduced glutathione <-> H+ + NADH + oxidized glutathione  (cytosol)
   Genes: Gsr

12. glutathione peroxidase and catalase
   3 hydrogen peroxide + 2 reduced glutathione -> 4 h2o + o2 + oxidized glutathione  (cytosol)
   Genes: Gpx2 or Gpx1 or Gpx4 or Gpx7 or Cat

13. g-glutamyltransferase (e)
   l-alanine [cytosol] + reduced glutathione [cytosol] -> cys gly c5h10n2o3s [extracellular space] + 5 l glutamyl l alanine c8h13n2o5 [extracellular space]
   Genes: Ggt1

14. gamma-glutamylcyclotransferase
   5 l glutamyl l alanine c8h13n2o5 [extracellular space] -> l-alanine [cytosol] + 5-oxoproline [cytosol]
   Genes: Ggct

15. 5-Oxoproline amidohydrolase (ATP-hydrolysing) (ir)
   atp c10h12n5o13p3 + 2 h2o + 5-oxoproline -> H+ + l-glutamate(1-) + phosphate + adp c10h12n5o10p2  (cytosol)
   Genes: Oplah

16. gamma-glutamyltranspeptidase Glutathione metabolism EC:3.4.11.4
   h2o + reduced glutathione -> l-glutamate(1-) + cys gly c5h10n2o3s  (cytosol)
   Genes: (Ggt5 or Ggt1 or Ggt1 or Ggt7 or Ggt6) or ((Ggt5 or Ggt1 or Ggt1 or Ggt7 or Ggt6) and Ggt1)

Subsystem: GLUTATHIONE METABOLISM